One subsystem of AGORA2 Salmonella enterica subsp enterica serovar Typhimurium str STm12, a genome-scale metabolic model of Salmonella enterica subsp enterica serovar Typhimurium str STm12, version 2.01: 17 reactions and 33 genes.

- ADP + beta-L-Aldose 1-phosphate ⇌ ADP-aldose + hydrogenphosphate in the cytosol. ADP:alpha-D-aldose-1-phosphate adenylyltransferase, encoded by WP_001092263.1.
- Amide + Water ⇌ R total + Ammonium in the cytosol. Amide hydrolase, encoded by WP_000800210.1 or B580_RS47140.
- 2,3-bisphosphonato-D-glycerate(5-) + ATP + proton ⇌ ADP + Cyclic 2,3-bisphospho-D-glycerate + hydrogenphosphate in the cytosol. cyclic 2,3-diphosphoglycerate synthase, encoded by WP_001219245.1 or B580_RS43525.
- L-arginine + Glyceraldehyde 3-phosphate ⇌ proton + L-N2-(2-Carboxyethyl)arginine + hydrogenphosphate in the cytosol. D-Glyceraldehyde 3-phosphate phosphatase, encoded by B580_RS50085 or WP_000357288.1.
- Carbon dioxide + Water ⇌ proton + Bicarbonate in the cytosol. Carboxylic Acid Dissociation (EC 4.2.1.1), encoded by (B580_RS0227820 or B580_RS42085 or WP_001541566.1) or WP_000651591.1.
- Peptidylproline-(Omega=0) ⇌ Peptidylproline-(Omega=180) in the cytosol. Peptidylproline Cis-Trans-Isomerase (EC 5.2.1.8), encoded by WP_000861341.1 or WP_000969434.1.
- N-Substituted-Aminoacyl-tRNA + Water → N-Substituted-Amino-Acid + tRNA in the cytosol. Aminoacyl-tRNA Aminoacylhydrolase (EC 3.1.1.29), encoded by B580_RS35805.
- Peptide-2-[3-Carboxy-3-(Methylammonio)Propyl]-L-Histidine + S-Adenosyl-L-homocysteine + proton ⇌ Peptide-2-(3-Carboxy-3-Aminopropyl)-L-Histidine + S-Adenosyl-L-methionine in the cytosol. S-Adenosyl-L-Methionine:2- (3-Carboxy-3-Aminopropyl)-L-Histidine Methyltransferase (EC 2.1.1.98), encoded by WP_000068738.1.
- 2-Oxocarboxylate + proton ⇌ Aldehyde + Carbon dioxide in the cytosol. 2-Oxo-acid carboxy-lyase, encoded by B580_RS29180.
- Primary alcohol + Nicotinamide adenine dinucleotide ⇌ Aldehyde + proton + Nicotinamide adenine dinucleotide - reduced in the cytosol. primary_alcohol:NAD+ oxidoreductase, encoded by WP_000864924.1 or B580_RS40920 or WP_000152563.1 or B580_RS37225 or WP_001058724.1 or B580_RS40040.
- 2-Hydroxymethylnaphthalene + Nicotinamide adenine dinucleotide ⇌ 2-Naphthaldehyde + proton + Nicotinamide adenine dinucleotide - reduced in the cytosol. alcohol:NAD+ oxidoreductase, encoded by WP_000864924.1 or WP_000152563.1 or B580_RS40920 or B580_RS37225 or B580_RS40040 or WP_001058724.1.
- 1-Hydroxymethylnaphthalene + Nicotinamide adenine dinucleotide ⇌ 1-Naphthaldehyde + proton + Nicotinamide adenine dinucleotide - reduced in the cytosol. alcohol:NAD+ oxidoreductase, encoded by B580_RS40040 or WP_001058724.1 or B580_RS37225 or WP_000152563.1 or B580_RS40920 or WP_000864924.1.
- Water + Phosphate monoester ⇌ proton + alcohol + hydrogenphosphate in the cytosol. Orthophosphoric-monoester phosphohydrolase (alkaline optimum), encoded by WP_000217910.1 or WP_000985572.1 or WP_010988986.1.
- Nicotinamide adenine dinucleotide + Peptide diphthamide ⇌ proton + Nicotinamide + Peptide N-(ADP-D-ribosyl)diphthamide in the cytosol. NAD+:peptide-diphthamide N-(ADP-D-ribosyl)transferase, encoded by B580_RS36820 or WP_000477838.1.
- [Acetyl-CoA carboxylase] phosphate + Water ⇌ [Acetyl-CoA carboxylase] + proton + hydrogenphosphate in the cytosol. [Acetyl-CoA carboxylase] phosphate phosphohydrolase, encoded by WP_000482224.1.
- Hydrogen peroxide + methanol → formaldehyde + 2 Water in the cytosol. Peroxidase (Multiple Substrates) (EC 1.11.1.21, 1.11.1.6, 1.11.1.7), encoded by (B580_RS51695 or B580_RS47205 or WP_000488349.1 or WP_000019119.1) or (WP_000244731.1 or B580_RS47205).
- Secondary alcohol + Nicotinamide adenine dinucleotide ⇌ proton + Ketone + Nicotinamide adenine dinucleotide - reduced in the cytosol. Secondary_alcohol:NAD+ oxidoreductase, encoded by B580_RS37225 or WP_001058724.1 or B580_RS40040 or WP_000864924.1 or WP_000152563.1 or B580_RS40920.

Subsystem: Miscellaneous